One subsystem of 1427374.3 (emmamglass/Bacterial_Pathogens_GENRE_Database), a genome-scale metabolic model of Streptococcus agalactiae CNCTC 10/84: 4 reactions and 4 genes.
The model file names no subsystems; reactions are grouped by the subsystem or pathway that their identifiers have in BiGG, VMH, KEGG or MetaCyc, so a group may be only a fragment of its pathway.
Identifiers like sagn:W903_1391 are KEGG genes, often of other species, which seem to stand in for this genome's matching genes.

- Oxidized glutathione + NADPH + H+ ⇌ NADP + 2 GSH in the cytosol. Glutathione Reductase (Nadph) (EC 1.6.4.2, 1.8.1.7), encoded by sagn:W903_1391 or llm:llmg_2331.
- R-S-Cysteinylglycine + H2O ⇌ R-S-Alanine + Glycine in the cytosol. Cytosol Aminopeptidase (EC 3.4.11.1, 3.4.11.2, 3.4.11.23), encoded by sagn:W903_1058.
- Cys-Gly + H2O ⇌ Glycine + L-Cysteine in the cytosol. L-cysteinylglycine dipeptidase (EC 3.4.11.1, 3.4.11.2, 3.4.11.23), encoded by sagn:W903_1058.
- ATP + L-Glutamate + L-Cysteine → gamma-Glutamylcysteine + ADP + Phosphate + H+ in the cytosol. Gamma-Glutamylcysteine Synthetase (EC 6.3.2.2), encoded by sagn:W903_1811.

Genes: sagn:W903_1391, llm:llmg_2331, sagn:W903_1058, sagn:W903_1811

Subsystem: Glutathione metabolism